1395589.3 (emmamglass/PATHGENN): Lipopolysaccharide biosynthesis
Organism: Leptospira interrogans serovar Linhai str. 56609
17 reactions and 25 genes.
The model file names no subsystems; reactions are grouped by the subsystem or pathway that their identifiers have in BiGG, VMH, KEGG or MetaCyc, so a group may be only a fragment of its pathway.
Identifiers like lis:LIL_12291 are KEGG genes, often of other species, which seem to stand in for this genome's matching genes.

1. 2-Dehydro-3-deoxy-D-octonate-8-phosphate (rxn32365_c), EC 2.5.1.55, 4.1.2.16
   D-Arabinose5-phosphate + H2O + Phosphoenolpyruvate => 3-Deoxy-D-manno-octulosonate8-phosphate + Phosphate  (cytosol)
   Genes: lis:LIL_12291 or lil:LA_2408

2. 3-Deoxy-Manno-Octulosonate-8-Phosphatase (rxn32076_c), EC 3.1.3.45
   H2O + 3-Deoxy-D-manno-octulosonate8-phosphate => Phosphate + KDO  (cytosol)
   Genes: lis:LIL_12281

3. CTP:3-deoxy-D-manno-octulosonate cytidylyltransferase (rxn02405_c), EC 2.7.7.38
   KDO + CTP => CMP-KDO + PPi + H+  (cytosol)
   Genes: lil:LA_3573 or lyj:FKV23_08795 or lis:LIL_12283

4. Cmp-3-Deoxy-D-Manno-Oct-2-Ulosonate:(Kdo)-Lipid Iva 3-Deoxy-D-Manno-Oct-2-Ulosonate Transferase (rxn03439_c), EC 2.4.99.13
   KDO-lipid IV(A) + CMP-KDO <=> kdo2-lipid iva + CMP + H+  (cytosol)
   Genes: abg:Asbog_01676 or lil:LA_1477 or hhl:Halha_2401

5. LAUROYLACYLTRAN-RXN (rxn20026_c), EC 2.3.1.-, 2.3.1.241
   kdo2-lipid iva + Dodecanoyl-ACP <=> Lauroyl-KDO2-lipid IV(A) + ACP  (cytosol)
   Genes: lis:LIL_13319

6. (R)-3-Hydroxytetradecanoly-[Acyl-Carrier-Protein]:Udp-N-Acetyl-Glucosamine 3-O-(3-Hydroxytetradecanoyl)Transferase (rxn06729_c), EC 2.3.1.129
   UDP-N-acetylglucosamine + H+ + HMA <=> UDP-3-O-(beta-hydroxymyristoyl)-N-acetylglucosamine + ACP  (cytosol)
   Genes: lil:LA_3949

7. LpxC deacetylase (rxn31098_c), EC 3.5.1.108
   UDP-3-O-(beta-hydroxymyristoyl)-N-acetylglucosamine + H2O <=> UDP-3-O-(beta-hydroxymyristoyl)-D-glucosamine + Acetate  (cytosol)
   Genes: lis:LIL_11753

8. (3R)-3-Hydroxymyristoyl-[Acyl-Carrier Protein]:Udp-3-O-[(3R)-3-Hydroxymyristoyl]-Alpha-D-Glucosamine N-Acetyltransferase (rxn06723_c), EC 2.3.1.191
   UDP-2,3-bis(3-hydroxytetradecanoyl)glucosamine + ACP <=> UDP-3-O-(beta-hydroxymyristoyl)-D-glucosamine + HMA  (cytosol)
   Genes: lis:LIL_13156 or lis:LIL_13572

9. Cmp-3-Deoxy-D-Manno-Oct-2-Ulosonate:Lipid Iva 3-Deoxy-D-Manno-Oct-2-Ulosonate Transferase (rxn03182_c), EC 2.4.99.12
   CMP-KDO + Lipid IV(A) <=> KDO-lipid IV(A) + CMP + H+  (cytosol)
   Genes: abg:Asbog_01676 or lil:LA_1477 or hhl:Halha_2401

10. D-glycero-D-manno-hepose 1-phosphate adenyltransferase (rxn13940_c), EC 2.7.7.70
   D-Glycero-D-manno-heptose1-phosphate + ATP => PPi + ADP-D-glycero-D-manno-heptose  (cytosol)
   Genes: lis:LIL_11658 or synk:KR100_01405 or lis:LIL_11659

11. ADP-D-glycero-D-manno-heptose 6-epimerase (rxn03511_c), EC 5.1.3.20
   ADP-D-glycero-D-manno-heptose <=> ADP-L-glycero-D-manno-heptose  (cytosol)
   Genes: lil:LA_2326

12. sedoheptulose 7-phosphate isomerase (rxn13947_c), EC 5.3.1.28
   Sedoheptulose7-phosphate <=> D-Glycero-D-manno-heptose7-phosphate  (cytosol)
   Genes: lil:LA_1579 or lil:LA_2092

13. D-glycero-D-manno-heptose 7-phosphate kinase (rxn13941_c), EC 2.7.1.167
   D-Glycero-D-manno-heptose7-phosphate + ATP <=> D-Glycero-D-manno-heptose1-7-bisphosphate + ADP + H+  (cytosol)
   Genes: lis:LIL_11658 or synk:KR100_01405

14. D-glycero-alpha-D-manno-heptose 7-phosphate aldose-ketose-isomerase (rxn16611_c), EC 5.3.1.28
   Sedoheptulose7-phosphate <=> (5R)-5-[(1R)-1-hydroxy-2-(phosphonatooxy)ethyl]-alpha-D-lyxopyranose  (cytosol)
   Genes: lil:LA_1579 or lil:LA_2092

15. Udp-2,3-Diacylglucosamine Pyrophosphatase (rxn20046_c), EC 3.6.1.54
   H2O + UDP-2,3-bis(3-hydroxytetradecanoyl)glucosamine => 2 H+ + UMP + Lipid X  (cytosol)
   Genes: ant:Arnit_0892

16. Udp-2,3-Bis(3-Hydroxytetradecanoyl)Glucosamine:2,3-Bis-(3-Hydroxytetradecanoyl)-Alpha-D-Glucosaminyl-1-Phosphate 2,3-Bis(3-Hydroxytetradecanoyl)-Glucosaminyltransferase (rxn03159_c), EC 2.4.1.182
   UDP-2,3-bis(3-hydroxytetradecanoyl)glucosamine + Lipid X <=> Lipid A disaccharide + UDP  (cytosol)
   Genes: hmc:HYPMC_2860 or lis:LIL_11036

17. Lipid-A 4'-Kinase (rxn27286_c), EC 2.7.1.130
   Lipid A disaccharide + ATP <=> Lipid IV(A) + ADP + H+  (cytosol)
   Genes: lis:LIL_10535 or paeu:BN889_03330